One subsystem of AGORA2 Blautia wexlerae DSM 19850, a genome-scale metabolic model of Blautia wexlerae DSM 19850, version 2.01: 137 reactions and 145 genes (part 1 of 2).

1. 1,2 diacylglycerol transport (extracellular to cytoplasm, n-C18:0)
   1,2-Diacyl-sn-glycerol (dioctadecanoyl, n-C18:0) [extracellular space] => 1,2-Diacyl-sn-glycerol (dioctadecanoyl, n-C18:0) [cytosol]

2. Acetaldehyde Reversible Transport
   Acetaldehyde [extracellular space] <=> Acetaldehyde [cytosol]

3. N-Acetyl-D-glucosamine transport via PEP:Pyr PTS, EC 2.7.1.69
   N-acetyl-D-glucosamine [extracellular space] + Phosphoenolpyruvate [cytosol] => N-acetyl-D-glucosamine 6-phosphate(2-) [cytosol] + Pyruvate [cytosol]
   Genes: (g.207068.CDS.1342 or g.207068.CDS.1746 or g.207068.CDS.294) and (g.207068.CDS.615 or g.207068.CDS.1195 or g.207068.CDS.1746) and unknown genes

4. acetate transporter
   Acetate [extracellular space] <=> Acetate [cytosol]

5. Adenosylcobalamin transport via ABC system
   Adenosylcobalamin [extracellular space] + ATP [cytosol] + H2O [cytosol] => Adenosylcobalamin [cytosol] + ADP [cytosol] + H+ [cytosol] + phosphate [cytosol]
   Genes: (g.207068.CDS.1288 or g.207068.CDS.2 or g.207068.CDS.3006) and (g.207068.CDS.147 or g.207068.CDS.3179) and (g.207068.CDS.3604 or g.207068.CDS.468)

6. L-alanyl-L-aspartate transport via ABC system
   L-alanyl-L-aspartate [extracellular space] + ATP [cytosol] + H2O [cytosol] => ADP [cytosol] + L-alanyl-L-aspartate [cytosol] + H+ [cytosol] + phosphate [cytosol]
   Genes: (g.207068.CDS.2597 or g.207068.CDS.2869 or g.207068.CDS.920 or g.207068.CDS.625 or g.207068.CDS.1027) or (g.207068.CDS.2692 or g.207068.CDS.293 or g.207068.CDS.2185) or (g.207068.CDS.2758 or g.207068.CDS.1233 or g.207068.CDS.938 or g.207068.CDS.2813) or g.207068.CDS.1249 or (g.207068.CDS.2542 or g.207068.CDS.612 or g.207068.CDS.2285 or g.207068.CDS.3162)

7. L-alanyl-L-glutamine transport via ABC system
   L-alanyl-L-glutamine [extracellular space] + ATP [cytosol] + H2O [cytosol] => ADP [cytosol] + L-alanyl-L-glutamine [cytosol] + H+ [cytosol] + phosphate [cytosol]
   Genes: (g.207068.CDS.2869 or g.207068.CDS.2597 or g.207068.CDS.920 or g.207068.CDS.1027 or g.207068.CDS.625) or (g.207068.CDS.2185 or g.207068.CDS.293 or g.207068.CDS.2692) or (g.207068.CDS.2758 or g.207068.CDS.2813 or g.207068.CDS.938 or g.207068.CDS.1233) or g.207068.CDS.1249 or (g.207068.CDS.3162 or g.207068.CDS.2285 or g.207068.CDS.612 or g.207068.CDS.2542)

8. L-alanyl-L-glutamate transport via ABC system
   L-alanyl-L-glutamate [extracellular space] + ATP [cytosol] + H2O [cytosol] => ADP [cytosol] + L-alanyl-L-glutamate [cytosol] + H+ [cytosol] + phosphate [cytosol]
   Genes: (g.207068.CDS.2869 or g.207068.CDS.2597 or g.207068.CDS.920 or g.207068.CDS.1027 or g.207068.CDS.625) or (g.207068.CDS.2692 or g.207068.CDS.293 or g.207068.CDS.2185) or (g.207068.CDS.2813 or g.207068.CDS.1233 or g.207068.CDS.938 or g.207068.CDS.2758) or g.207068.CDS.1249 or (g.207068.CDS.2542 or g.207068.CDS.612 or g.207068.CDS.2285 or g.207068.CDS.3162)

9. L-alanylglycine transport via ABC system
   L-alanylglycine [extracellular space] + ATP [cytosol] + H2O [cytosol] => ADP [cytosol] + L-alanylglycine [cytosol] + H+ [cytosol] + phosphate [cytosol]
   Genes: (g.207068.CDS.2869 or g.207068.CDS.2597 or g.207068.CDS.920 or g.207068.CDS.1027 or g.207068.CDS.625) or (g.207068.CDS.2185 or g.207068.CDS.293 or g.207068.CDS.2692) or (g.207068.CDS.938 or g.207068.CDS.1233 or g.207068.CDS.2813 or g.207068.CDS.2758) or g.207068.CDS.1249 or (g.207068.CDS.2542 or g.207068.CDS.612 or g.207068.CDS.2285 or g.207068.CDS.3162)

10. L-alanyl-L-histidine transport via ABC system
   L-alanyl-L-histidine [extracellular space] + ATP [cytosol] + H2O [cytosol] => ADP [cytosol] + L-alanyl-L-histidine [cytosol] + H+ [cytosol] + phosphate [cytosol]
   Genes: (g.207068.CDS.920 or g.207068.CDS.2869 or g.207068.CDS.2597 or g.207068.CDS.1027 or g.207068.CDS.625) or (g.207068.CDS.2692 or g.207068.CDS.293 or g.207068.CDS.2185) or (g.207068.CDS.938 or g.207068.CDS.1233 or g.207068.CDS.2813 or g.207068.CDS.2758) or g.207068.CDS.1249 or (g.207068.CDS.2542 or g.207068.CDS.612 or g.207068.CDS.2285 or g.207068.CDS.3162)

11. L-alanyl-L-leucine transport via ABC system
   L-alanyl-L-leucine [extracellular space] + ATP [cytosol] + H2O [cytosol] => ADP [cytosol] + L-alanyl-L-leucine [cytosol] + H+ [cytosol] + phosphate [cytosol]
   Genes: (g.207068.CDS.920 or g.207068.CDS.2597 or g.207068.CDS.2869 or g.207068.CDS.625 or g.207068.CDS.1027) or (g.207068.CDS.2185 or g.207068.CDS.2692 or g.207068.CDS.293) or (g.207068.CDS.2758 or g.207068.CDS.2813 or g.207068.CDS.1233 or g.207068.CDS.938) or g.207068.CDS.1249 or (g.207068.CDS.2542 or g.207068.CDS.2285 or g.207068.CDS.612 or g.207068.CDS.3162)

12. L-alanyl-L-threonine transport via ABC system
   L-alanyl-L-threonine [extracellular space] + ATP [cytosol] + H2O [cytosol] => ADP [cytosol] + L-alanyl-L-threonine [cytosol] + H+ [cytosol] + phosphate [cytosol]
   Genes: (g.207068.CDS.1027 or g.207068.CDS.625 or g.207068.CDS.2869 or g.207068.CDS.2597 or g.207068.CDS.920) or (g.207068.CDS.2185 or g.207068.CDS.2692 or g.207068.CDS.293) or (g.207068.CDS.2813 or g.207068.CDS.938 or g.207068.CDS.1233 or g.207068.CDS.2758) or g.207068.CDS.1249 or (g.207068.CDS.2285 or g.207068.CDS.612 or g.207068.CDS.3162 or g.207068.CDS.2542)

13. L-Alanine Reversible Transport via Proton Symport
   L-alanine [extracellular space] + H+ [extracellular space] <=> L-alanine [cytosol] + H+ [cytosol]

14. arbutin transport via PEP:Pyr PTS
   Arbutin [extracellular space] + Phosphoenolpyruvate [cytosol] => Arbutin 6-phosphate [cytosol] + Pyruvate [cytosol]
   Genes: g.207068.CDS.3975 and (g.207068.CDS.1746 or g.207068.CDS.1195 or g.207068.CDS.615) and (g.207068.CDS.1746 or g.207068.CDS.294 or g.207068.CDS.1342) and g.207068.CDS.3975 and g.207068.CDS.3975

15. L-arabinose transport via ABC system, EC 3.6.3.17
   L-arabinose [extracellular space] + ATP [cytosol] + H2O [cytosol] => ADP [cytosol] + L-arabinose [cytosol] + H+ [cytosol] + phosphate [cytosol]
   Genes: ((g.207068.CDS.3119 or g.207068.CDS.403 or g.207068.CDS.1174 or g.207068.CDS.3013 or g.207068.CDS.1211 or g.207068.CDS.3873) and (g.207068.CDS.973 or g.207068.CDS.3924 or g.207068.CDS.1615) and (g.207068.CDS.830 or g.207068.CDS.3492 or g.207068.CDS.3652 or g.207068.CDS.1144 or g.207068.CDS.1048)) or g.207068.CDS.3936 or g.207068.CDS.1685 or g.207068.CDS.1673 or (g.207068.CDS.1381 and unknown genes or g.207068.CDS.1276

16. Transport of (R)-3-hydroxybutanoate [extraorganism-cytosol](passive)
   (R)-3-hydroxybutyrate [extracellular space] <=> (R)-3-hydroxybutyrate [cytosol]
   Genes: g.207068.CDS.1939

17. Biotin transport via ABC system
   ATP [cytosol] + Biotin [extracellular space] + H2O [cytosol] => ADP [cytosol] + Biotin [cytosol] + H+ [cytosol] + phosphate [cytosol]
   Genes: g.207068.CDS.4254 or g.207068.CDS.2072

18. butanesulfonate transport via ABC system
   ATP [cytosol] + butanesulfonate [extracellular space] + H2O [cytosol] => ADP [cytosol] + butanesulfonate [cytosol] + H+ [cytosol] + phosphate [cytosol]
   Genes: (g.207068.CDS.246 or g.207068.CDS.3130) and unknown gene and g.207068.CDS.3036

19. Calcium transport via proton antiport, irreversible
   calcium(2+) [extracellular space] + H+ [cytosol] => calcium(2+) [cytosol] + H+ [extracellular space]

20. Cob(1)alamin transport via ABC system, EC 3.6.3.33
   ATP [cytosol] + Cob(I)alamin [extracellular space] + H2O [cytosol] => ADP [cytosol] + Cob(I)alamin [cytosol] + H+ [cytosol] + phosphate [cytosol]
   Genes: unknown gene and (g.207068.CDS.3604 or g.207068.CDS.468) and (g.207068.CDS.147 or g.207068.CDS.3179) and (g.207068.CDS.1288 or g.207068.CDS.2 or g.207068.CDS.3006)

21. Cob(II)alamin transport via ABC system
   ATP [cytosol] + Cob(II)alamin [extracellular space] + H2O [cytosol] => ADP [cytosol] + Cob(II)alamin [cytosol] + H+ [cytosol] + phosphate [cytosol]
   Genes: (g.207068.CDS.147 or g.207068.CDS.3179) and (g.207068.CDS.468 or g.207068.CDS.3604) and (g.207068.CDS.2 or g.207068.CDS.1288 or g.207068.CDS.3006)

22. cadmium transport out via ABC system, EC 3.6.3.3, 3.6.3.46
   ATP [cytosol] + Cadmium [cytosol] + H2O [cytosol] => ADP [cytosol] + Cadmium [extracellular space] + H+ [cytosol] + phosphate [cytosol]
   Genes: g.207068.CDS.690 or g.207068.CDS.3440 or g.207068.CDS.1353 or g.207068.CDS.722 or g.207068.CDS.2531 or g.207068.CDS.3230 or g.207068.CDS.2310

23. cadmium transport out via antiport, reversible
   Cadmium [cytosol] + H+ [extracellular space] + potassium [extracellular space] <=> Cadmium [extracellular space] + H+ [cytosol] + potassium [cytosol]
   Genes: g.207068.CDS.2449

24. potassium transport via uniport reversible (facilitated diffusion)
   potassium [extracellular space] <=> potassium [cytosol]

25. potassium proton antiporter irreversible
   H+ [extracellular space] + potassium [cytosol] => H+ [cytosol] + potassium [extracellular space]
   Genes: (g.207068.CDS.979 or g.207068.CDS.2606) or g.207068.CDS.451 or g.207068.CDS.115 or (g.207068.CDS.662 or g.207068.CDS.2016)

26. Zinc transport out via antiport
   H+ [extracellular space] + potassium [extracellular space] + Zinc [cytosol] <=> H+ [cytosol] + potassium [cytosol] + Zinc [extracellular space]
   Genes: g.207068.CDS.2449

27. cellobiose transport via PEPPyr PTS
   cellobiose [extracellular space] + Phosphoenolpyruvate [cytosol] => 6-Phospho-beta-D-glucosyl-(1,4)-D-glucose [cytosol] + Pyruvate [cytosol]
   Genes: (g.207068.CDS.3328 and g.207068.CDS.3248) or g.207068.CDS.3496

28. L-cysteinylglycine transport via ABC system
   ATP [cytosol] + L-cysteinylglycine [extracellular space] + H2O [cytosol] => ADP [cytosol] + L-cysteinylglycine [cytosol] + H+ [cytosol] + phosphate [cytosol]
   Genes: (g.207068.CDS.1027 or g.207068.CDS.625 or g.207068.CDS.2869 or g.207068.CDS.2597 or g.207068.CDS.920) or (g.207068.CDS.2185 or g.207068.CDS.293 or g.207068.CDS.2692) or (g.207068.CDS.938 or g.207068.CDS.1233 or g.207068.CDS.2813 or g.207068.CDS.2758) or g.207068.CDS.1249 or (g.207068.CDS.3162 or g.207068.CDS.612 or g.207068.CDS.2285 or g.207068.CDS.2542)

29. CO2 Transporter via Diffusion
   CO2 [extracellular space] <=> CO2 [cytosol]

30. cobalt transport in/out via permease (no H+)
   Co2+ [cytosol] <=> Co2+ [extracellular space]
   Genes: g.207068.CDS.60

31. chromate transport out via proton antiport
   chromate [cytosol] + H+ [extracellular space] <=> chromate [extracellular space] + H+ [cytosol]
   Genes: g.207068.CDS.1784 or g.207068.CDS.1454 or g.207068.CDS.1093

32. Dextrin uptake via ABC transporter
   ATP [cytosol] + Dextrin [extracellular space] + H2O [cytosol] => ADP [cytosol] + Dextrin [cytosol] + H+ [cytosol] + phosphate [cytosol]

33. Deoxyribose transport via ABC system
   ATP [cytosol] + 2-deoxy-D-ribose [extracellular space] + H2O [cytosol] => ADP [cytosol] + 2-deoxy-D-ribose [cytosol] + H+ [cytosol] + phosphate [cytosol]
   Genes: unknown gene and (g.207068.CDS.224 or g.207068.CDS.3425 or g.207068.CDS.3497 or g.207068.CDS.392) and unknown gene and (g.207068.CDS.3626 or g.207068.CDS.104)

34. D-Lactate Transport via Proton Symport
   H+ [extracellular space] + D-lactate [extracellular space] <=> H+ [cytosol] + D-lactate [cytosol]

35. ethanesulfonate transport via ABC system
   ATP [cytosol] + ethanesulfonate [extracellular space] + H2O [cytosol] => ADP [cytosol] + ethanesulfonate [cytosol] + H+ [cytosol] + phosphate [cytosol]
   Genes: unknown gene and g.207068.CDS.3036 and (g.207068.CDS.3130 or g.207068.CDS.246)

36. ethanol reversible transport via proton symport
   Ethanol [extracellular space] + H+ [extracellular space] <=> Ethanol [cytosol] + H+ [cytosol]

37. iron (II) transport via ABC system
   ATP [cytosol] + Fe2+ [extracellular space] + H2O [cytosol] => ADP [cytosol] + Fe2+ [cytosol] + H+ [cytosol] + phosphate [cytosol]
   Genes: g.207068.CDS.396 or g.207068.CDS.154 or g.207068.CDS.3052

38. iron (III) transport via ABC system, EC 3.6.3.30
   ATP [cytosol] + Fe3+ [extracellular space] + H2O [cytosol] => ADP [cytosol] + Fe3+ [cytosol] + H+ [cytosol] + phosphate [cytosol]

39. Folate Transport via Proton Symport
   Folate [extracellular space] + H+ [extracellular space] <=> Folate [cytosol] + H+ [cytosol]

40. formate transport via diffusion
   Formate [extracellular space] <=> Formate [cytosol]

41. D-fructose transport via PEP:Pyr PTS
   D-Fructose [extracellular space] + Phosphoenolpyruvate [cytosol] => D-Fructose 1-phosphate [cytosol] + Pyruvate [cytosol]
   Genes: g.207068.CDS.880 and (g.207068.CDS.1746 or g.207068.CDS.1195 or g.207068.CDS.615) and g.207068.CDS.880 and (g.207068.CDS.1746 or g.207068.CDS.294 or g.207068.CDS.1342) and g.207068.CDS.880

42. fumarate irreversible transport via symport
   Fumarate [extracellular space] + H+ [extracellular space] => Fumarate [cytosol] + H+ [cytosol]

43. Galactitol transport via PEP:Pyr PTS
   galactitol [extracellular space] + Phosphoenolpyruvate [cytosol] => Galactitol 1-phosphate [cytosol] + Pyruvate [cytosol]
   Genes: (g.207068.CDS.615 or g.207068.CDS.1195 or g.207068.CDS.1746) and unknown gene and (g.207068.CDS.1342 or g.207068.CDS.1746 or g.207068.CDS.294) and unknown genes

44. D-galactose transport via ABC system, EC 3.6.3.17
   ATP [cytosol] + D-Galactose [extracellular space] + H2O [cytosol] => ADP [cytosol] + D-Galactose [cytosol] + H+ [cytosol] + phosphate [cytosol]
   Genes: g.207068.CDS.3919 and unknown genes

45. D-glucosamine transport via PEP:Pyr PTS
   D-Glucosamine [extracellular space] + Phosphoenolpyruvate [cytosol] => D-Glucosamine 6-phosphate [cytosol] + Pyruvate [cytosol]
   Genes: (g.207068.CDS.1746 or g.207068.CDS.615 or g.207068.CDS.1195) and (g.207068.CDS.1342 or g.207068.CDS.294 or g.207068.CDS.1746)

46. D-glucose transport via ABC system, EC 3.6.3.17
   ATP [cytosol] + D-glucose [extracellular space] + H2O [cytosol] => ADP [cytosol] + D-glucose [cytosol] + H+ [cytosol] + phosphate [cytosol]
   Genes: ((g.207068.CDS.3873 or g.207068.CDS.1211 or g.207068.CDS.3013 or g.207068.CDS.1174 or g.207068.CDS.403 or g.207068.CDS.3119) and (g.207068.CDS.1048 or g.207068.CDS.1144 or g.207068.CDS.3492 or g.207068.CDS.830 or g.207068.CDS.3652) and (g.207068.CDS.1615 or g.207068.CDS.3924 or g.207068.CDS.973)) or g.207068.CDS.3936

47. D-glucose transport via PEP:Pyr PTS
   D-glucose [extracellular space] + Phosphoenolpyruvate [cytosol] => D-Glucose 6-phosphate [cytosol] + Pyruvate [cytosol]
   Genes: ((g.207068.CDS.3231 or g.207068.CDS.1746) and g.207068.CDS.3231 and g.207068.CDS.3231) or ((g.207068.CDS.1746 or g.207068.CDS.1195 or g.207068.CDS.615) and g.207068.CDS.3231 and (g.207068.CDS.294 or g.207068.CDS.1746 or g.207068.CDS.1342) and g.207068.CDS.3231 and (g.207068.CDS.3231 or g.207068.CDS.1746))

48. L-glutamate transport via proton symport, reversible
   L-glutamate [extracellular space] + H+ [extracellular space] <=> L-glutamate [cytosol] + H+ [cytosol]
   Genes: g.207068.CDS.421

49. Glycyl-L-asparagine transport via ABC system
   ATP [cytosol] + Glycyl-L-asparagine [extracellular space] + H2O [cytosol] => ADP [cytosol] + Glycyl-L-asparagine [cytosol] + H+ [cytosol] + phosphate [cytosol]
   Genes: (g.207068.CDS.920 or g.207068.CDS.2597 or g.207068.CDS.2869 or g.207068.CDS.625 or g.207068.CDS.1027) or (g.207068.CDS.2692 or g.207068.CDS.293 or g.207068.CDS.2185) or (g.207068.CDS.1233 or g.207068.CDS.938 or g.207068.CDS.2813 or g.207068.CDS.2758) or g.207068.CDS.1249 or (g.207068.CDS.2285 or g.207068.CDS.612 or g.207068.CDS.3162 or g.207068.CDS.2542)

50. Glycyl-L-aspartate transport via ABC system
   ATP [cytosol] + Glycyl-L-aspartate [extracellular space] + H2O [cytosol] => ADP [cytosol] + Glycyl-L-aspartate [cytosol] + H+ [cytosol] + phosphate [cytosol]
   Genes: (g.207068.CDS.1027 or g.207068.CDS.625 or g.207068.CDS.2869 or g.207068.CDS.2597 or g.207068.CDS.920) or (g.207068.CDS.2692 or g.207068.CDS.293 or g.207068.CDS.2185) or (g.207068.CDS.2813 or g.207068.CDS.1233 or g.207068.CDS.938 or g.207068.CDS.2758) or g.207068.CDS.1249 or (g.207068.CDS.2542 or g.207068.CDS.612 or g.207068.CDS.2285 or g.207068.CDS.3162)

51. Gly-Cys ABC transporter
   ATP [cytosol] + Gly-Cys [extracellular space] + H2O [cytosol] => ADP [cytosol] + Gly-Cys [cytosol] + H+ [cytosol] + phosphate [cytosol]
   Genes: (g.207068.CDS.920 or g.207068.CDS.2597 or g.207068.CDS.2869 or g.207068.CDS.625 or g.207068.CDS.1027) or (g.207068.CDS.293 or g.207068.CDS.2692 or g.207068.CDS.2185) or (g.207068.CDS.2758 or g.207068.CDS.1233 or g.207068.CDS.938 or g.207068.CDS.2813) or g.207068.CDS.1249 or (g.207068.CDS.2542 or g.207068.CDS.612 or g.207068.CDS.2285 or g.207068.CDS.3162)

52. Glycyl-L-glutamine transport via ABC system
   ATP [cytosol] + Glycyl-L-glutamine [extracellular space] + H2O [cytosol] => ADP [cytosol] + Glycyl-L-glutamine [cytosol] + H+ [cytosol] + phosphate [cytosol]
   Genes: (g.207068.CDS.1027 or g.207068.CDS.625 or g.207068.CDS.920 or g.207068.CDS.2869 or g.207068.CDS.2597) or (g.207068.CDS.2185 or g.207068.CDS.293 or g.207068.CDS.2692) or (g.207068.CDS.938 or g.207068.CDS.1233 or g.207068.CDS.2813 or g.207068.CDS.2758) or g.207068.CDS.1249 or (g.207068.CDS.2542 or g.207068.CDS.3162 or g.207068.CDS.2285 or g.207068.CDS.612)

53. Glycyl-L-glutamate transport via ABC system
   ATP [cytosol] + Glycyl-L-glutamate [extracellular space] + H2O [cytosol] => ADP [cytosol] + Glycyl-L-glutamate [cytosol] + H+ [cytosol] + phosphate [cytosol]
   Genes: (g.207068.CDS.625 or g.207068.CDS.1027 or g.207068.CDS.920 or g.207068.CDS.2597 or g.207068.CDS.2869) or (g.207068.CDS.293 or g.207068.CDS.2692 or g.207068.CDS.2185) or (g.207068.CDS.938 or g.207068.CDS.1233 or g.207068.CDS.2813 or g.207068.CDS.2758) or g.207068.CDS.1249 or (g.207068.CDS.2542 or g.207068.CDS.3162 or g.207068.CDS.2285 or g.207068.CDS.612)

54. Transport of Glycylleucine by the Apical Pept1 Amino Acid Transporters
   Glycylleucine [extracellular space] + H+ [extracellular space] => Glycylleucine [cytosol] + H+ [cytosol]
   Genes: (g.207068.CDS.2597 or g.207068.CDS.2869 or g.207068.CDS.920 or g.207068.CDS.625 or g.207068.CDS.1027) or (g.207068.CDS.2692 or g.207068.CDS.293 or g.207068.CDS.2185) or (g.207068.CDS.2758 or g.207068.CDS.2813 or g.207068.CDS.1233 or g.207068.CDS.938) or g.207068.CDS.1249 or (g.207068.CDS.2285 or g.207068.CDS.612 or g.207068.CDS.3162 or g.207068.CDS.2542)

55. Glycyl-L-methionine transport via ABC system
   ATP [cytosol] + Glycyl-L-methionine [extracellular space] + H2O [cytosol] => ADP [cytosol] + Glycyl-L-methionine [cytosol] + H+ [cytosol] + phosphate [cytosol]
   Genes: (g.207068.CDS.625 or g.207068.CDS.1027 or g.207068.CDS.2597 or g.207068.CDS.2869 or g.207068.CDS.920) or (g.207068.CDS.2692 or g.207068.CDS.293 or g.207068.CDS.2185) or (g.207068.CDS.938 or g.207068.CDS.1233 or g.207068.CDS.2813 or g.207068.CDS.2758) or g.207068.CDS.1249 or (g.207068.CDS.2285 or g.207068.CDS.612 or g.207068.CDS.3162 or g.207068.CDS.2542)

56. Glycyl-L-phenylalanine transport via ABC system
   ATP [cytosol] + Glycylphenylalanine [extracellular space] + H2O [cytosol] => ADP [cytosol] + Glycylphenylalanine [cytosol] + H+ [cytosol] + phosphate [cytosol]
   Genes: (g.207068.CDS.920 or g.207068.CDS.2869 or g.207068.CDS.2597 or g.207068.CDS.1027 or g.207068.CDS.625) or (g.207068.CDS.2692 or g.207068.CDS.293 or g.207068.CDS.2185) or (g.207068.CDS.2758 or g.207068.CDS.938 or g.207068.CDS.1233 or g.207068.CDS.2813) or g.207068.CDS.1249 or (g.207068.CDS.2542 or g.207068.CDS.3162 or g.207068.CDS.2285 or g.207068.CDS.612)

57. Glycyl-L-proline transport via ABC system
   ATP [cytosol] + Glycylproline [extracellular space] + H2O [cytosol] => ADP [cytosol] + Glycylproline [cytosol] + H+ [cytosol] + phosphate [cytosol]
   Genes: (g.207068.CDS.625 or g.207068.CDS.1027 or g.207068.CDS.2597 or g.207068.CDS.2869 or g.207068.CDS.920) or (g.207068.CDS.2185 or g.207068.CDS.293 or g.207068.CDS.2692) or (g.207068.CDS.938 or g.207068.CDS.1233 or g.207068.CDS.2813 or g.207068.CDS.2758) or g.207068.CDS.1249 or (g.207068.CDS.2542 or g.207068.CDS.3162 or g.207068.CDS.2285 or g.207068.CDS.612)

58. Glycyl-L-tyrosine transport via ABC system
   ATP [cytosol] + Glycyl-L-tyrosine [extracellular space] + H2O [cytosol] => ADP [cytosol] + Glycyl-L-tyrosine [cytosol] + H+ [cytosol] + phosphate [cytosol]
   Genes: (g.207068.CDS.920 or g.207068.CDS.2597 or g.207068.CDS.2869 or g.207068.CDS.625 or g.207068.CDS.1027) or (g.207068.CDS.2692 or g.207068.CDS.293 or g.207068.CDS.2185) or (g.207068.CDS.2758 or g.207068.CDS.1233 or g.207068.CDS.938 or g.207068.CDS.2813) or g.207068.CDS.1249 or (g.207068.CDS.2285 or g.207068.CDS.612 or g.207068.CDS.3162 or g.207068.CDS.2542)

Subsystem: Transport, extracellular